Starch and sucrose metabolism in an organism or community that the file does not name
Subsystem of EhepatopenaeiTH1 (maureencarey/paradigm), a genome-scale metabolic model of an organism or community that the file does not name. It holds 3 reactions.
The model file names no subsystems; reactions are grouped by the subsystem or pathway that their identifiers have in BiGG, VMH, KEGG or MetaCyc, so a group may be only a fragment of its pathway.

1. Alpha-Amylase
   H2O + Maltotetraose -> D-Fructose + Maltotriose  (cytosol)

2. Alpha-Amylase
   H2O + Maltotriose -> D-Fructose + Maltose  (cytosol)

3. Alpha-Amylase
   H2O + Maltose -> 2 D-Fructose  (cytosol)